152 (SBRG/bigg_models): Reactions with no subsystem
Organism: an organism or community that the file does not name
15 reactions and 10 genes.

1. Ec_biomass_iJO1366_WT_53p95M
   0.000223 Ubiquinol-8 [cytosol] + 0.000116 bis-molybdopterin guanine dinucleotide [cytosol] + 0.000223 10-Formyltetrahydrofolate [cytosol] + 2.5e-05 [2Fe-2S] iron-sulfur cluster [cytosol] + 0.255712 L-Glutamine [cytosol] + 0.28742 L-Arginine [cytosol] + 0.012366 phosphatidylethanolamine (dihexadecanoyl, n-C16:0) [cytosol] + 0.009618 phosphatidylethanolamine (dihexadec-9enoyl, n-C16:1) [cytosol] + 0.005448 two disacharide linked murein units, tetrapeptide corsslinked tetrapeptide (A2pm->D-ala) (middle of chain) [periplasm] + 0.000324 Zinc [cytosol] + 0.000223 Riboflavin [cytosol] + 0.000674 Cu2+ [cytosol] + 0.000223 Pyridoxal 5'-phosphate [cytosol] + 0.214798 L-Proline [cytosol] + 0.007428 Fe3+ [cytosol] + 0.004439 Phosphatidylglycerol (dihexadec-9-enoyl, n-C16:1) [cytosol] + 0.154187 Glycogen [cytosol] + 0.000307 nickel [cytosol] + 0.025612 dCTP [cytosol] + 0.000223 Enterochelin [cytosol] + 0.000335 NADPH [cytosol] + 0.246506 L-Threonine [cytosol] + 0.000223 2-Demethylmenaquinol 8 [cytosol] + 0.004892 Phosphatidylglycerol (dihexadecanoyl, n-C16:0) [periplasm] + 0.000223 Menaquinol 8 [cytosol] + 0.031798 phosphatidylethanolamine (dihexadecanoyl, n-C16:0) [periplasm] + 0.012747 phosphatidylethanolamine (dioctadec-11-enoyl, n-C18:1) [periplasm] + 0.133993 L-Tyrosine [cytosol] + 0.333448 L-Lysine [cytosol] + 0.000658 Mn2+ [cytosol] + 0.003805 Phosphatidylglycerol (dihexadec-9-enoyl, n-C16:1) [periplasm] + 0.000223 Protoheme [cytosol] + 9.8e-05 Succinyl-CoA [cytosol] + 48.7529 H2O [cytosol] + 0.088988 L-Cysteine [cytosol] + 0.000168 CoA [cytosol] + 0.092056 L-Histidine [cytosol] + 0.00229 cardiolipin (tetrahexadec-9-enoyl, n-C16:1) [periplasm] + 3e-06 lipoate (protein bound) [cytosol] + 0.000223 5,6,7,8-Tetrahydrofolate [cytosol] + 0.255712 L-Glutamate [cytosol] + 0.000223 Reduced glutathione [cytosol] + 0.234232 L-Aspartate [cytosol] + 0.002288 Phosphatidylglycerol (dioctadec-11-enoyl, n-C18:1) [cytosol] + 0.000223 Adenosylcobalamin [cytosol] + 7e-06 molybdopterin cytosine dinucleotide [cytosol] + 0.140101 UTP [cytosol] + 0.499149 L-Alanine [cytosol] + 0.18569 potassium [cytosol] + 5.5e-05 Undecaprenyl diphosphate [cytosol] + 0.03327 Putrescine [cytosol] + 0.000112 NADP+ [cytosol] + 0.001961 Phosphatidylglycerol (dioctadec-11-enoyl, n-C18:1) [periplasm] + 0.024805 dATP [cytosol] + 0.001787 NAD+ [cytosol] + 0.000248 [4Fe-4S] iron-sulfur cluster [cytosol] + 0.595297 Glycine [cytosol] + 0.209121 GTP [cytosol] + 0.000223 5-Methyltetrahydrofolate [cytosol] + 0.024805 dTTP [cytosol] + 0.004957 phosphatidylethanolamine (dioctadec-11-enoyl, n-C18:1) [cytosol] + 0.180021 L-Phenylalanine [cytosol] + 0.437778 L-Leucine [cytosol] + 0.004126 Sulfate [cytosol] + 3.1e-05 Malonyl-CoA [cytosol] + 2.4e-05 Co2+ [cytosol] + 0.282306 L-Isoleucine [cytosol] + 0.000223 Thiamine diphosphate [cytosol] + 0.008253 magnesium [cytosol] + 0.005707 Phosphatidylglycerol (dihexadecanoyl, n-C16:0) [cytosol] + 0.00118 cardiolipin (tetraoctadec-11-enoyl, n-C18:1) [periplasm] + 0.234232 L-Asparagine [cytosol] + 54.12 ATP [cytosol] + 0.001345 two linked disacharide tripeptide murein units (uncrosslinked, middle of chain) [periplasm] + 0.004952 Chloride [cytosol] + 2e-06 Biotin [cytosol] + 0.000223 Heme O [cytosol] + 0.004952 Calcium [cytosol] + 0.006744 Spermidine [cytosol] + 7e-06 molybdopterin guanine dinucleotide [cytosol] + 0.002944 cardiolipin (tetrahexadecanoyl, n-C16:0) [periplasm] + 0.000279 Acetyl-CoA [cytosol] + 0.000223 chorismate [cytosol] + 0.149336 L-Methionine [cytosol] + 0.209684 L-Serine [cytosol] + 0.024732 phosphatidylethanolamine (dihexadec-9enoyl, n-C16:1) [periplasm] + 0.129799 CTP [cytosol] + 0.000673 three disacharide linked murein units (tetrapeptide crosslinked tetrapeptide (A2pm->D-ala) & tetrapeptide corsslinked tetrapeptide (A2pm->D-ala)) (middle of chain) [periplasm] + 0.012379 Ammonium [cytosol] + 0.000223 S-Adenosyl-L-methionine [cytosol] + 0.000223 Siroheme [cytosol] + 4.5e-05 NADH [cytosol] + 0.000223 5,10-Methylenetetrahydrofolate [cytosol] + 0.025612 dGTP [cytosol] + 0.055234 L-Tryptophan [cytosol] + 7e-06 Molybdate [cytosol] + 0.005381 two linked disacharide tetrapeptide murein units (uncrosslinked, middle of chain) [periplasm] + 0.008151 core oligosaccharide lipid A [extracellular] + 0.000223 FAD [cytosol] + 0.411184 L-Valine [cytosol] + 0.000605 two disacharide linked murein units, tripeptide crosslinked tetrapeptide (A2pm->D-ala) (middle of chain) [periplasm] + 0.006388 Fe2+ [cytosol] -> 53.9459 Phosphate [cytosol] + 53.95 ADP [cytosol] + 53.95 H+ [cytosol] + 0.749831 Diphosphate [cytosol]

2. Ec_biomass_iJO1366_core_53p95M
   0.000122 bis-molybdopterin guanine dinucleotide [cytosol] + 0.000223 10-Formyltetrahydrofolate [cytosol] + 0.00026 [4Fe-4S] iron-sulfur cluster [cytosol] + 0.26316 L-Glutamine [cytosol] + 0.295792 L-Arginine [cytosol] + 0.054154 phosphatidylethanolamine (dihexadec-9enoyl, n-C16:1) [cytosol] + 0.045946 phosphatidylethanolamine (dihexadecanoyl, n-C16:0) [periplasm] + 0.000223 Protoheme [cytosol] + 0.000341 Zinc [cytosol] + 0.000223 Riboflavin [cytosol] + 0.000709 Cu2+ [cytosol] + 0.215096 GTP [cytosol] + 0.000223 Pyridoxal 5'-phosphate [cytosol] + 0.221055 L-Proline [cytosol] + 0.007808 Fe3+ [cytosol] + 0.09158 L-Cysteine [cytosol] + 0.000323 nickel [cytosol] + 0.027017 dCTP [cytosol] + 0.094738 L-Histidine [cytosol] + 0.026166 dATP [cytosol] + 0.450531 L-Leucine [cytosol] + 0.005205 Chloride [cytosol] + 0.004338 Sulfate [cytosol] + 0.343161 L-Lysine [cytosol] + 0.000691 Mn2+ [cytosol] + 0.019456 KDO(2)-lipid IV(A) [extracellular] + 48.6015 H2O [cytosol] + 0.000576 CoA [cytosol] + 0.000223 S-Adenosyl-L-methionine [cytosol] + 0.253687 L-Threonine [cytosol] + 0.000223 5,6,7,8-Tetrahydrofolate [cytosol] + 0.26316 L-Glutamate [cytosol] + 0.241055 L-Aspartate [cytosol] + 0.195193 potassium [cytosol] + 0.000223 Thiamine diphosphate [cytosol] + 0.144104 UTP [cytosol] + 5.5e-05 Undecaprenyl diphosphate [cytosol] + 0.000447 NADP+ [cytosol] + 0.001831 NAD+ [cytosol] + 2.6e-05 [2Fe-2S] iron-sulfur cluster [cytosol] + 0.612638 Glycine [cytosol] + 0.185265 L-Phenylalanine [cytosol] + 0.513689 L-Alanine [cytosol] + 7e-06 Molybdate [cytosol] + 0.137896 L-Tyrosine [cytosol] + 2.5e-05 Co2+ [cytosol] + 0.290529 L-Isoleucine [cytosol] + 0.013894 two disacharide linked murein units, pentapeptide crosslinked tetrapeptide (A2pm->D-ala) (middle of chain) [periplasm] + 0.008675 magnesium [cytosol] + 0.026166 dTTP [cytosol] + 0.241055 L-Asparagine [cytosol] + 54.1248 ATP [cytosol] + 0.017868 phosphatidylethanolamine (dihexadecanoyl, n-C16:0) [cytosol] + 0.153686 L-Methionine [cytosol] + 0.215792 L-Serine [cytosol] + 0.02106 phosphatidylethanolamine (dihexadec-9enoyl, n-C16:1) [periplasm] + 0.133508 CTP [cytosol] + 0.000223 2-Octaprenyl-6-hydroxyphenol [cytosol] + 0.013013 Ammonium [cytosol] + 0.000223 Siroheme [cytosol] + 2e-06 Biotin [cytosol] + 0.000223 5,10-Methylenetetrahydrofolate [cytosol] + 0.027017 dGTP [cytosol] + 0.056843 L-Tryptophan [cytosol] + 0.000223 FAD [cytosol] + 0.423162 L-Valine [cytosol] + 0.005205 Calcium [cytosol] + 0.006715 Fe2+ [cytosol] -> 0.773903 Diphosphate [cytosol] + 53.9457 Phosphate [cytosol] + 53.95 ADP [cytosol] + 53.95 H+ [cytosol]

3. LPS heptose kinase II (LPS core synthesis)
   heptosyl-phospho-heptosyl-heptosyl-kdo2-lipidA + ATP -> ADP + H+ + phospho-heptosyl-phospho-heptosyl-heptosyl-kdo2-lipidA  (cytosol)
   Genes: rfaY

4. Glucosyltransferase II (LPS core synthesis)
   galactosyl-glucosyl-inner core oligosaccharide lipid A + UDPglucose -> UDP + H+ + glucosyl-galactosyl-glucosyl-inner core oligosaccharide lipid A  (cytosol)
   Genes: rfaI

5. Glucosyltransferase III (LPS core synthesis)
   UDPglucose + glucosyl-galactosyl-glucosyl-inner core oligosaccharide lipid A -> glucosyl-glucosyl-galactosyl-glucosyl-inner core oligosaccharide lipid A + H+ + UDP  (cytosol)
   Genes: EKO11_0097

6. Nicotinate D-ribonucleotide synthase (ATP), EC 2.7.1.173
   ATP + Nicotinate D-ribonucleoside -> Nicotinate D-ribonucleotide + H+ + ADP  (cytosol)
   Genes: EKO11_4041

7. URFGTT, EC 2.1.1.163, 2.1.1.201
   2-Octaprenyl-6-methoxy-1,4-benzoquinone + S-Adenosyl-L-methionine -> 2-Octaprenyl-3-methyl-6-methoxy-1,4-benzoquinone + H+ + S-Adenosyl-L-homocysteine  (cytosol)
   Genes: EKO11_4524

8. FFSDr
   H2O + Sucrose 6-phosphate -> D-Fructose + D-Glucose 6-phosphate  (cytosol)
   Genes: EKO11_1355

9. Nicotinamide ribonucleotide phosphohydrolase, EC 3.1.3.-, 3.1.3.5
   NMN + H2O -> Phosphate + N-Ribosylnicotinamide  (cytosol)
   Genes: EKO11_4041

10. Glycerol-3-phosphate cytidylyltransferase, EC 2.7.7.39
   Glycerol 3-phosphate + H+ + CTP -> Diphosphate + CDPglycerol  (cytosol)
   Genes: EKO11_3657

11. Raffinose hydrolyzing enzyme, EC 3.2.1.26
   Raffinose + H2O -> D-Fructose + Melibiose  (cytosol)
   Genes: EKO11_1355

12. UDP N acetylglucosamine 4 epimerase, EC 5.1.3.2, 5.1.3.7
   UDP-N-acetyl-D-glucosamine -> UDP N acetyl D galactosamine  (cytosol)
   Genes: EKO11_1761

13. (S)-Malate:(acceptor) oxidoreductase, EC 1.1.5.4
   FAD + L-Malate -> Oxaloacetate + FADH2  (cytosol)
   Genes: EKO11_1545

14. S-adenosylmethione:2-demethylmenaquinone methyltransferase
   2-Demethylmenaquinone 8 + S-Adenosyl-L-methionine -> S-Adenosyl-L-homocysteine + H+ + Menaquinone 8  (cytosol)
   Genes: EKO11_4524

15. Cellobiose transport via PEP:Pyr PTS
   Phosphoenolpyruvate [cytosol] + cellobiose [extracellular] -> 6-Phospho-beta-D-glucosyl-(1,4)-D-glucose [cytosol] + Pyruvate [periplasm]
   Genes: EKO11_2279

Genes: rfaY, rfaI, EKO11_0097, EKO11_4041, EKO11_4524, EKO11_1355, EKO11_3657, EKO11_1761, EKO11_1545, EKO11_2279